Pathway: Biosynthesis of secondary metabolites - Methylobacterium terrae (part 1 of 3)
KEGG pathway mtea01110
Organism: Methylobacterium terrae (Prokaryotes > Bacteria > Alphaproteobacteria > Methylobacterium)
Genes are placed on KEGG's reference pathway by orthology. The organism may not use every step.
Class: Pathway map

## Valine/isoleucine biosynthesis, pyruvate => valine / 2-oxobutanoate => isoleucine (module M00019, complete in this genome)
Step 1: Pyruvate <=> (S)-2-Acetolactate. (S)-2-Acetolactate + CO2 <=> 2 Pyruvate (R00226, EC 2.2.1.6). Catalysed by acetolactate synthase I/II/III large subunit: DK419_01885, DK419_03705, DK419_14135, DK419_18115; acetolactate synthase I/III small subunit: DK419_18110.
Step 2: (S)-2-Acetolactate <=> 3-Hydroxy-3-methyl-2-oxobutanoic acid (R05071, EC 1.1.1.86). Catalysed by ketol-acid reductoisomerase: DK419_18080.
Step 3: 3-Hydroxy-3-methyl-2-oxobutanoic acid <=> (R)-2,3-Dihydroxy-3-methylbutanoate. (R)-2,3-Dihydroxy-3-methylbutanoate + NADP+ <=> 3-Hydroxy-3-methyl-2-oxobutanoic acid + NADPH + H+ (R04440, EC 1.1.1.86). Catalysed by ketol-acid reductoisomerase: DK419_18080.
  Alternative to steps 2-3: (S)-2-Acetolactate => (R)-2,3-Dihydroxy-3-methylbutanoate. (R)-2,3-Dihydroxy-3-methylbutanoate + NADP+ <=> (S)-2-Acetolactate + NADPH + H+ (R04439, EC 1.1.1.86). Catalysed by ketol-acid reductoisomerase: DK419_18080.
Step 4: (R)-2,3-Dihydroxy-3-methylbutanoate <=> 3-Methyl-2-oxobutanoic acid. (R)-2,3-Dihydroxy-3-methylbutanoate <=> 3-Methyl-2-oxobutanoic acid + H2O (R04441, EC 4.2.1.9). Catalysed by dihydroxy-acid dehydratase: DK419_09055, ilvD (DK419_09285), ilvD (DK419_11185).
Step 5: 3-Methyl-2-oxobutanoic acid <=> L-Valine. L-Valine + 2-Oxoglutarate <=> 3-Methyl-2-oxobutanoic acid + L-Glutamate (R01214, EC 2.6.1.42). Catalysed by branched-chain amino acid aminotransferase: DK419_03975, DK419_21250, DK419_26790.
Step 6: New starting compound: 2-Oxobutanoate <=> (S)-2-Aceto-2-hydroxybutanoate. Pyruvate + 2-Oxobutanoate <=> (S)-2-Aceto-2-hydroxybutanoate + CO2 (R08648, EC 2.2.1.6). Catalysed by acetolactate synthase I/II/III large subunit: DK419_01885, DK419_03705, DK419_14135, DK419_18115; acetolactate synthase I/III small subunit: DK419_18110.
Step 7: (S)-2-Aceto-2-hydroxybutanoate <=> (R)-3-Hydroxy-3-methyl-2-oxopentanoate (R05069, EC 1.1.1.86). Catalysed by ketol-acid reductoisomerase: DK419_18080.
Step 8: (R)-3-Hydroxy-3-methyl-2-oxopentanoate <=> (R)-2,3-Dihydroxy-3-methylpentanoate. (R)-2,3-Dihydroxy-3-methylpentanoate + NADP+ <=> (R)-3-Hydroxy-3-methyl-2-oxopentanoate + NADPH + H+ (R05068, EC 1.1.1.86). Catalysed by ketol-acid reductoisomerase: DK419_18080.
Step 9: (R)-2,3-Dihydroxy-3-methylpentanoate <=> (S)-3-Methyl-2-oxopentanoic acid. (R)-2,3-Dihydroxy-3-methylpentanoate <=> (S)-3-Methyl-2-oxopentanoic acid + H2O (R05070, EC 4.2.1.9). Catalysed by dihydroxy-acid dehydratase: DK419_09055, ilvD.
Step 10: (S)-3-Methyl-2-oxopentanoic acid <=> L-Isoleucine. L-Isoleucine + 2-Oxoglutarate <=> (S)-3-Methyl-2-oxopentanoic acid + L-Glutamate (R02199, EC 2.6.1.42). Catalysed by branched-chain amino acid aminotransferase: DK419_03975, DK419_21250, DK419_26790.

## Histidine biosynthesis, PRPP => histidine (module M00026, complete in this genome)
Step 1: 5-Phospho-alpha-D-ribose 1-diphosphate <=> 1-(5-Phospho-D-ribosyl)-ATP. 1-(5-Phospho-D-ribosyl)-ATP + Diphosphate <=> ATP + 5-Phospho-alpha-D-ribose 1-diphosphate (R01071, EC 2.4.2.17). Catalysed by ATP phosphoribosyltransferase: DK419_20670; ATP phosphoribosyltransferase regulatory subunit: DK419_20665.
Step 2: 1-(5-Phospho-D-ribosyl)-ATP <=> Phosphoribosyl-AMP. 1-(5-Phospho-D-ribosyl)-ATP + H2O <=> Phosphoribosyl-AMP + Diphosphate (R04035, EC 3.6.1.31). Catalysed by phosphoribosyl-ATP pyrophosphohydrolase: DK419_11605.
Step 3: Phosphoribosyl-AMP <=> 5-(5-Phospho-D-ribosylaminoformimino)-1-(5-phosphoribosyl)-imidazole-4-carboxamide. Phosphoribosyl-AMP + H2O <=> 5-(5-Phospho-D-ribosylaminoformimino)-1-(5-phosphoribosyl)-imidazole-4-carboxamide (R04037, EC 3.5.4.19). Catalysed by phosphoribosyl-AMP cyclohydrolase: DK419_23505.
Step 4: 5-(5-Phospho-D-ribosylaminoformimino)-1-(5-phosphoribosyl)-imidazole-4-carboxamide <=> N-(5'-Phospho-D-1'-ribulosylformimino)-5-amino-1-(5''-phospho-D-ribosyl)-4-imidazolecarboxamide (R04640, EC 5.3.1.16). Catalysed by phosphoribosylformimino-5-aminoimidazole carboxamide ribotide isomerase: DK419_10815, DK419_11590.
Step 5: N-(5'-Phospho-D-1'-ribulosylformimino)-5-amino-1-(5''-phospho-D-ribosyl)-4-imidazolecarboxamide <=> D-erythro-1-(Imidazol-4-yl)glycerol 3-phosphate. N-(5'-Phospho-D-1'-ribulosylformimino)-5-amino-1-(5''-phospho-D-ribosyl)-4-imidazolecarboxamide + L-Glutamine <=> D-erythro-1-(Imidazol-4-yl)glycerol 3-phosphate + 1-(5'-Phosphoribosyl)-5-amino-4-imidazolecarboxamide + L-Glutamate (R04558, EC 4.3.2.10). Catalysed by imidazole glycerol-phosphate synthase subunit HisF: DK419_11600; imidazole glycerol-phosphate synthase subunit HisH: DK419_11585.
Step 6: D-erythro-1-(Imidazol-4-yl)glycerol 3-phosphate <=> 3-(Imidazol-4-yl)-2-oxopropyl phosphate. D-erythro-1-(Imidazol-4-yl)glycerol 3-phosphate <=> 3-(Imidazol-4-yl)-2-oxopropyl phosphate + H2O (R03457, EC 4.2.1.19). Catalysed by imidazoleglycerol-phosphate dehydratase: DK419_11575.
Step 7: 3-(Imidazol-4-yl)-2-oxopropyl phosphate <=> L-Histidinol phosphate. L-Histidinol phosphate + 2-Oxoglutarate <=> 3-(Imidazol-4-yl)-2-oxopropyl phosphate + L-Glutamate (R03243, EC 2.6.1.9). Catalysed by histidinol-phosphate aminotransferase: DK419_22205.
Step 8: L-Histidinol phosphate <=> L-Histidinol. L-Histidinol phosphate + H2O <=> L-Histidinol + Orthophosphate (R03013, EC 3.1.3.15). Catalysed by histidinol-phosphatase: hisN (DK419_03480).
Step 9: L-Histidinol <=> L-Histidinal. L-Histidinol + NAD+ <=> L-Histidinal + NADH + H+ (R03012, EC 1.1.1.23). Catalysed by histidinol dehydrogenase: hisD (DK419_20615).
Step 10: L-Histidinal <=> L-Histidine. L-Histidinal + H2O + NAD+ <=> L-Histidine + NADH + H+ (R01163, EC 1.1.1.23). Catalysed by histidinol dehydrogenase: hisD.

## Tryptophan biosynthesis, chorismate => tryptophan (module M00023, complete in this genome)
Step 1: Chorismate <=> Anthranilate. Chorismate + Ammonia <=> Anthranilate + Pyruvate + H2O (R00985, EC 4.1.3.27). Catalysed by anthranilate synthase component I: trpE (DK419_12920); anthranilate synthase component II: DK419_14175. Alternatively: Chorismate + L-Glutamine <=> Anthranilate + Pyruvate + L-Glutamate (R00986, EC 4.1.3.27). Catalysed by anthranilate synthase component I: trpE; anthranilate synthase component II: DK419_14175.
Step 2: Anthranilate <=> N-(5-Phospho-D-ribosyl)anthranilate. N-(5-Phospho-D-ribosyl)anthranilate + Diphosphate <=> Anthranilate + 5-Phospho-alpha-D-ribose 1-diphosphate (R01073, EC 2.4.2.18). Catalysed by anthranilate phosphoribosyltransferase: trpD (DK419_14170).
Step 3: N-(5-Phospho-D-ribosyl)anthranilate <=> 1-(2-Carboxyphenylamino)-1-deoxy-D-ribulose 5-phosphate (R03509, EC 5.3.1.24). Catalysed by phosphoribosylanthranilate isomerase: DK419_16115.
Step 4: 1-(2-Carboxyphenylamino)-1-deoxy-D-ribulose 5-phosphate <=> Indoleglycerol phosphate. 1-(2-Carboxyphenylamino)-1-deoxy-D-ribulose 5-phosphate <=> Indoleglycerol phosphate + CO2 + H2O (R03508, EC 4.1.1.48). Catalysed by indole-3-glycerol phosphate synthase: DK419_14165.
Step 5: Indoleglycerol phosphate <=> L-Tryptophan. L-Serine + Indoleglycerol phosphate <=> L-Tryptophan + D-Glyceraldehyde 3-phosphate + H2O (R02722, EC 4.2.1.20). Catalysed by tryptophan synthase alpha chain: DK419_27595; tryptophan synthase beta chain: trpB (DK419_16110).

## Threonine biosynthesis, aspartate => homoserine => threonine (module M00018, complete in this genome)
Step 1: L-Aspartate <=> 4-Phospho-L-aspartate. ATP + L-Aspartate <=> ADP + 4-Phospho-L-aspartate (R00480, EC 2.7.2.4). Catalysed by aspartate kinase: DK419_07815.
Step 2: 4-Phospho-L-aspartate <=> L-Aspartate 4-semialdehyde. L-Aspartate 4-semialdehyde + Orthophosphate + NADP+ <=> 4-Phospho-L-aspartate + NADPH + H+ (R02291, EC 1.2.1.11). Catalysed by aspartate-semialdehyde dehydrogenase: DK419_21005.
Step 3: L-Aspartate 4-semialdehyde <=> L-Homoserine. L-Homoserine + NAD+ <=> L-Aspartate 4-semialdehyde + NADH + H+ (R01773, EC 1.1.1.3). Catalysed by homoserine dehydrogenase: DK419_18720. Alternatively: L-Homoserine + NADP+ <=> L-Aspartate 4-semialdehyde + NADPH + H+ (R01775, EC 1.1.1.3). Catalysed by homoserine dehydrogenase: DK419_18720.
Step 4: L-Homoserine <=> O-Phospho-L-homoserine. ATP + L-Homoserine <=> ADP + O-Phospho-L-homoserine (R01771, EC 2.7.1.39). Catalysed by homoserine kinase type II: DK419_09330.
Step 5: O-Phospho-L-homoserine <=> L-Threonine. O-Phospho-L-homoserine + H2O <=> L-Threonine + Orthophosphate (R01466, EC 4.2.3.1). Catalysed by threonine synthase: DK419_08100.

## Lycopene biosynthesis, geranylgeranyl-PP => lycopene (module M00097, complete in this genome)
Step 1: Geranylgeranyl diphosphate <=> Prephytoene diphosphate. 2 Geranylgeranyl diphosphate <=> Diphosphate + Prephytoene diphosphate (R02065, EC 2.5.1.32). Catalysed by 15-cis-phytoene synthase: DK419_05095, DK419_17180.
Step 2: Prephytoene diphosphate <=> 15-cis-Phytoene. Prephytoene diphosphate <=> Diphosphate + 15-cis-Phytoene (R04218, EC 2.5.1.32). Catalysed by 15-cis-phytoene synthase: DK419_05095, DK419_17180.
Step 3: 15-cis-Phytoene <=> 15,9'-dicis-Phytofluene. Reaction R09653. No gene is listed for this step.
Step 4: 15,9'-dicis-Phytofluene <=> 9,15,9'-tricis-zeta-Carotene. Reaction R09654. No gene is listed for this step.
Step 5: 9,15,9'-tricis-zeta-Carotene <=> 9,9'-dicis-zeta-Carotene. Reaction R09655. No gene is listed for this step.
Step 6: 9,9'-dicis-zeta-Carotene <=> 7,9,9'-tricis-Neurosporene. Reaction R09656. No gene is listed for this step.
Step 7: 7,9,9'-tricis-Neurosporene <=> 7,9,7',9'-tetracis-Lycopene. Reaction R09658. No gene is listed for this step.
Step 8: 7,9,7',9'-tetracis-Lycopene <=> Lycopene. Reaction R07512. No gene is listed for this step.
Step 9: From the product of step 2: 15-cis-Phytoene <=> all-trans-Phytofluene. 15-cis-Phytoene + Acceptor <=> all-trans-Phytofluene + Reduced acceptor (R09692, EC 1.3.99.28, 1.3.99.29, 1.3.99.31). Catalysed by phytoene desaturase: DK419_05090, DK419_25670.
Step 10: all-trans-Phytofluene <=> all-trans-zeta-Carotene. all-trans-Phytofluene + Acceptor <=> all-trans-zeta-Carotene + Reduced acceptor (R04787, EC 1.3.99.28, 1.3.99.29, 1.3.99.31). Catalysed by phytoene desaturase: DK419_05090, DK419_25670.
Step 11: all-trans-zeta-Carotene <=> all-trans-Neurosporene. all-trans-zeta-Carotene + Reduced acceptor + Oxygen <=> all-trans-Neurosporene + 2 H2O + Acceptor (R04798, EC 1.3.99.26, 1.3.99.28, 1.3.99.31). Catalysed by phytoene desaturase: DK419_05090, DK419_25670.
Step 12: all-trans-Neurosporene <=> Lycopene. all-trans-Neurosporene + Reduced acceptor + Oxygen <=> Lycopene + Acceptor + 2 H2O (R04800, EC 1.3.99.26, 1.3.99.31). Catalysed by phytoene desaturase: DK419_05090, DK419_25670.

## Spirilloxanthin biosynthesis, bacteria, lycopene => spirilloxanthin (module M01039, complete in this genome)
Step 1: Lycopene <=> 1-Hydroxy-1,2-dihydrolycopene. Lycopene + H2O <=> 1-Hydroxy-1,2-dihydrolycopene (R07519, EC 4.2.1.131). Catalysed by carotenoid 1,2-hydratase: DK419_04890.
Step 2: 1-Hydroxy-1,2-dihydrolycopene <=> 3,4-Dehydrorhodopin. 1-Hydroxy-1,2-dihydrolycopene + Acceptor <=> 3,4-Dehydrorhodopin + Reduced acceptor (R07520, EC 1.3.99.27). Catalysed by 1-hydroxycarotenoid 3,4-desaturase: DK419_04895.
Step 3: 3,4-Dehydrorhodopin <=> Anhydrorhodovibrin. 3,4-Dehydrorhodopin + S-Adenosyl-L-methionine <=> Anhydrorhodovibrin + S-Adenosyl-L-homocysteine (R07521, EC 2.1.1.210). Catalysed by demethylspheroidene O-methyltransferase: DK419_04910.
Step 4: Anhydrorhodovibrin <=> Rhodovibrin. Anhydrorhodovibrin + H2O <=> Rhodovibrin (R07522, EC 4.2.1.131). Catalysed by carotenoid 1,2-hydratase: DK419_04890.
Step 5: Rhodovibrin <=> Hydroxyspirilloxanthin (R07523, EC 1.3.99.27). Catalysed by 1-hydroxycarotenoid 3,4-desaturase: DK419_04895.
Step 6: Hydroxyspirilloxanthin <=> Spirilloxanthin. Hydroxyspirilloxanthin + S-Adenosyl-L-methionine <=> Spirilloxanthin + S-Adenosyl-L-homocysteine (R07524, EC 2.1.1.210). Catalysed by demethylspheroidene O-methyltransferase: DK419_04910.

## Leucine biosynthesis, 2-oxoisovalerate => 2-oxoisocaproate (module M00432, complete in this genome)
Step 1: 3-Methyl-2-oxobutanoic acid + Acetyl-CoA <=> alpha-Isopropylmalate. alpha-Isopropylmalate + CoA <=> Acetyl-CoA + 3-Methyl-2-oxobutanoic acid + H2O (R01213, EC 2.3.3.13). Catalysed by 2-isopropylmalate synthase: DK419_02095.
Step 2: alpha-Isopropylmalate <=> (2R,3S)-3-Isopropylmalate. alpha-Isopropylmalate <=> 2-Isopropylmaleate + H2O (R03968, EC 4.2.1.33). Catalysed by 3-isopropylmalate/(R)-2-methylmalate dehydratase large subunit: leuC (DK419_04465), DK419_06610, leuC (DK419_14355); 3-isopropylmalate/(R)-2-methylmalate dehydratase small subunit: leuD (DK419_07970), leuD (DK419_14350). Then: (2R,3S)-3-Isopropylmalate <=> 2-Isopropylmaleate + H2O (R04001, EC 4.2.1.33). Catalysed by 3-isopropylmalate/(R)-2-methylmalate dehydratase large subunit: leuC, DK419_06610; 3-isopropylmalate/(R)-2-methylmalate dehydratase small subunit: leuD.
Step 3: (2R,3S)-3-Isopropylmalate => 4-Methyl-2-oxopentanoate. (2R,3S)-3-Isopropylmalate + NAD+ <=> (2S)-2-Isopropyl-3-oxosuccinate + NADH + H+ (R04426, EC 1.1.1.85). Catalysed by 3-isopropylmalate dehydrogenase: leuB (DK419_21025). Then: 4-Methyl-2-oxopentanoate + CO2 <=> (2S)-2-Isopropyl-3-oxosuccinate (R01652). Non-enzymatic.

## dTDP-L-Rha biosynthesis, Glc-1P => dTDP-L-Rha (module M00793, complete in this genome)
Step 1: D-Glucose 1-phosphate <=> dTDP-glucose. dTTP + D-Glucose 1-phosphate <=> Diphosphate + dTDP-glucose (R02328, EC 2.7.7.24). Catalysed by glucose-1-phosphate thymidylyltransferase: rfbA (DK419_04160), DK419_19755.
Step 2: dTDP-glucose <=> dTDP-4-oxo-6-deoxy-D-glucose. dTDP-glucose <=> dTDP-4-oxo-6-deoxy-D-glucose + H2O (R06513, EC 4.2.1.46). Catalysed by dTDP-glucose 4,6-dehydratase: rfbB (DK419_04150).
Step 3: dTDP-4-oxo-6-deoxy-D-glucose <=> dTDP-4-dehydro-beta-L-rhamnose (R06514, EC 5.1.3.13). Catalysed by dTDP-4-dehydrorhamnose 3,5-epimerase: rfbC (DK419_04145).
Step 4: dTDP-4-dehydro-beta-L-rhamnose <=> dTDP-L-rhamnose. dTDP-L-rhamnose + NADP+ <=> dTDP-4-dehydro-beta-L-rhamnose + NADPH + H+ (R02777, EC 1.1.1.133). Catalysed by dTDP-4-dehydrorhamnose reductase: rfbD (DK419_04155).

## Cysteine biosynthesis, serine => cysteine (module M00021, complete in this genome)
Step 1: L-Serine <=> O-Acetyl-L-serine. L-Serine + Acetyl-CoA <=> O-Acetyl-L-serine + CoA (R00586, EC 2.3.1.30). Catalysed by serine O-acetyltransferase: cysE (DK419_00785).
Step 2: O-Acetyl-L-serine + Hydrogen sulfide <=> L-Cysteine. O-Acetyl-L-serine + Hydrogen sulfide <=> L-Cysteine + Acetate (R00897, EC 2.5.1.47). Catalysed by cysteine synthase: cysK (DK419_05870), DK419_19610.

## Photorespiration (module M00532, partly present)
Step 1: D-Ribulose 1,5-bisphosphate <=> 2-Phosphoglycolate + 3-Phospho-D-glycerate. Reaction R03140. No gene is listed for this step.
Step 2: 2-Phosphoglycolate <=> Glycolate. 2-Phosphoglycolate + H2O <=> Glycolate + Orthophosphate (R01334, EC 3.1.3.18). Catalysed by phosphoglycolate phosphatase: gph (DK419_14095), DK419_14235, DK419_25635.
Step 3: Glycolate + Oxygen <=> Glyoxylate + Hydrogen peroxide (R00475, EC 1.1.3.15). Catalysed by glycolate dehydrogenase FAD-linked subunit: DK419_02720; glycolate dehydrogenase FAD-binding subunit: DK419_00355; glycolate dehydrogenase iron-sulfur subunit: DK419_16765.
Step 4: Hydrogen peroxide <=> Oxygen. 2 Hydrogen peroxide <=> Oxygen + 2 H2O (R00009, EC 1.11.1.6). Catalysed by catalase: DK419_10960, DK419_11735, DK419_26080.
Step 5: From the product of step 3: Glyoxylate + L-Glutamate <=> 2-Oxoglutarate + Glycine. Glycine + 2-Oxoglutarate <=> Glyoxylate + L-Glutamate (R00372, EC 2.6.1.44, 2.6.1.-). Catalysed by alanine-glyoxylate transaminase / serine-glyoxylate transaminase / serine-pyruvate transaminase: DK419_14255; 2-aminoadipate transaminase: DK419_10965.
  Alternative to step 5: Glyoxylate => Glycine. L-Alanine + Glyoxylate <=> Pyruvate + Glycine (R00369, EC 2.6.1.44, 2.6.1.-). Catalysed by alanine-glyoxylate transaminase / serine-glyoxylate transaminase / serine-pyruvate transaminase: DK419_14255; 2-aminoadipate transaminase: DK419_10965.
Step 6: Glycine <=> L-Serine. 5,10-Methylenetetrahydrofolate + Glycine + H2O <=> Tetrahydrofolate + L-Serine (R00945, EC 2.1.2.1). Catalysed by glycine hydroxymethyltransferase: glyA (DK419_11490), glyA (DK419_22120).
Step 7: L-Serine + Glyoxylate <=> Hydroxypyruvate + Glycine (R00588, EC 2.6.1.45). Catalysed by alanine-glyoxylate transaminase / serine-glyoxylate transaminase / serine-pyruvate transaminase: DK419_14255.
Step 8: Hydroxypyruvate <=> D-Glycerate. D-Glycerate + NAD+ <=> Hydroxypyruvate + NADH + H+ (R01388, EC 1.1.1.26, 1.1.1.29, 1.1.1.81). Catalysed by glyoxylate reductase: DK419_12840; glycerate dehydrogenase: DK419_14260; glyoxylate/hydroxypyruvate reductase: DK419_02410, DK419_14980, DK419_20020. Alternatively: D-Glycerate + NADP+ <=> Hydroxypyruvate + NADPH + H+ (R01392, EC 1.1.1.79, 1.1.1.81). Catalysed by glyoxylate/hydroxypyruvate reductase: DK419_02410, DK419_14980, DK419_20020.
Step 9: D-Glycerate <=> 3-Phospho-D-glycerate. Reaction R01514. No gene is listed for this step.
Step 10: From the product of step 7: Glycine <=> Ammonia. Glycine + Tetrahydrofolate + NAD+ <=> 5,10-Methylenetetrahydrofolate + Ammonia + CO2 + NADH + H+ (R01221, EC 1.4.1.27). Catalysed by glycine cleavage system P protein (glycine dehydrogenase): gcvP (DK419_20475); dihydrolipoyl dehydrogenase: lpdA (DK419_03865), lpdA (DK419_05115), DK419_07880, DK419_08440, lpdA (DK419_25395); glycine cleavage system T protein (aminomethyltransferase): DK419_20465; glycine cleavage system H protein: gcvH (DK419_20470).

## Riboflavin biosynthesis, plants and bacteria, GTP => riboflavin/FMN/FAD (module M00125, partly present)
Step 1: GTP <=> 2,5-Diamino-6-(5-phospho-D-ribosylamino)pyrimidin-4(3H)-one. GTP + 4 H2O <=> Formate + 2,5-Diamino-6-(5-phospho-D-ribosylamino)pyrimidin-4(3H)-one + 2 Orthophosphate (R00425, EC 3.5.4.25). Catalysed by GTP cyclohydrolase II: DK419_20845; 3,4-dihydroxy 2-butanone 4-phosphate synthase / GTP cyclohydrolase II: ribB (DK419_23470).
Step 2: 2,5-Diamino-6-(5-phospho-D-ribosylamino)pyrimidin-4(3H)-one <=> 5-Amino-6-(5'-phosphoribosylamino)uracil. 2,5-Diamino-6-(5-phospho-D-ribosylamino)pyrimidin-4(3H)-one + H2O <=> 5-Amino-6-(5'-phosphoribosylamino)uracil + Ammonia (R03459, EC 3.5.4.26). Catalysed by diaminohydroxyphosphoribosylaminopyrimidine deaminase / 5-amino-6-(5-phosphoribosylamino)uracil reductase: ribD (DK419_11500).
Step 3: 5-Amino-6-(5'-phosphoribosylamino)uracil <=> 5-Amino-6-(5'-phospho-D-ribitylamino)uracil. 5-Amino-6-(5'-phospho-D-ribitylamino)uracil + NADP+ <=> 5-Amino-6-(5'-phosphoribosylamino)uracil + NADPH + H+ (R03458, EC 1.1.1.193). Catalysed by diaminohydroxyphosphoribosylaminopyrimidine deaminase / 5-amino-6-(5-phosphoribosylamino)uracil reductase: ribD.
Step 4: 5-Amino-6-(5'-phospho-D-ribitylamino)uracil <=> 5-Amino-6-(1-D-ribitylamino)uracil. Reaction R07280. No gene is listed for this step.
Step 5: New starting compound: D-Ribulose 5-phosphate <=> L-3,4-Dihydroxybutan-2-one 4-phosphate. D-Ribulose 5-phosphate <=> L-3,4-Dihydroxybutan-2-one 4-phosphate + Formate (R07281, EC 4.1.99.12). Catalysed by 3,4-dihydroxy 2-butanone 4-phosphate synthase / GTP cyclohydrolase II: ribB.
Step 6: 5-Amino-6-(1-D-ribitylamino)uracil + L-3,4-Dihydroxybutan-2-one 4-phosphate <=> 6,7-Dimethyl-8-(D-ribityl)lumazine. 5-Amino-6-(1-D-ribitylamino)uracil + L-3,4-Dihydroxybutan-2-one 4-phosphate <=> 6,7-Dimethyl-8-(D-ribityl)lumazine + 2 H2O + Orthophosphate (R04457, EC 2.5.1.78). Catalysed by 6,7-dimethyl-8-ribityllumazine synthase: DK419_11535.
Step 7: 6,7-Dimethyl-8-(D-ribityl)lumazine <=> Riboflavin. 2 6,7-Dimethyl-8-(D-ribityl)lumazine <=> Riboflavin + 5-Amino-6-(1-D-ribitylamino)uracil (R00066, EC 2.5.1.9). Catalysed by riboflavin synthase: DK419_11505.
Step 8: Riboflavin <=> FMN. ATP + Riboflavin <=> ADP + FMN (R00549, EC 2.7.1.26). Catalysed by riboflavin kinase / FMN adenylyltransferase: DK419_22675.
Step 9: FMN <=> FAD. ATP + FMN <=> Diphosphate + FAD (R00161, EC 2.7.7.2). Catalysed by riboflavin kinase / FMN adenylyltransferase: DK419_22675.

## Heme biosynthesis, plants and bacteria, glutamate => heme (module M00121, partly present)
Step 1: L-Glutamate <=> L-Glutamyl-tRNA(Glu). tRNA(Glu) + L-Glutamate + ATP <=> L-Glutamyl-tRNA(Glu) + Diphosphate + AMP (R05578, EC 6.1.1.17). Catalysed by glutamyl-tRNA synthetase: DK419_18560, DK419_21670.
Step 2: L-Glutamyl-tRNA(Glu) <=> (S)-4-Amino-5-oxopentanoate. Reaction R04109. No gene is listed for this step.
Step 3: (S)-4-Amino-5-oxopentanoate <=> 5-Aminolevulinate. 5-Aminolevulinate <=> (S)-4-Amino-5-oxopentanoate (R02272, EC 5.4.3.8). Catalysed by glutamate-1-semialdehyde 2,1-aminomutase: DK419_06695.
Step 4: 5-Aminolevulinate <=> Porphobilinogen. 2 5-Aminolevulinate <=> Porphobilinogen + 2 H2O (R00036, EC 4.2.1.24). Catalysed by porphobilinogen synthase: DK419_10365.
Step 5: Porphobilinogen <=> Hydroxymethylbilane. 4 Porphobilinogen + H2O <=> Hydroxymethylbilane + 4 Ammonia (R00084, EC 2.5.1.61). Catalysed by hydroxymethylbilane synthase: DK419_03410.
Step 6: Hydroxymethylbilane <=> Uroporphyrinogen III. Hydroxymethylbilane <=> Uroporphyrinogen III + H2O (R03165, EC 4.2.1.75). Catalysed by uroporphyrinogen-III synthase: DK419_12460.
Step 7: Uroporphyrinogen III <=> Coproporphyrinogen III. Uroporphyrinogen III <=> Coproporphyrinogen III + 4 CO2 (R03197, EC 4.1.1.37). Catalysed by uroporphyrinogen decarboxylase: DK419_20510.
Step 8: Coproporphyrinogen III <=> Protoporphyrinogen IX. Coproporphyrinogen III + Oxygen <=> Protoporphyrinogen IX + 2 CO2 + 2 H2O (R03220, EC 1.3.3.3). Catalysed by coproporphyrinogen III oxidase: DK419_16995.
Step 9: Protoporphyrinogen IX => Protoporphyrin. Protoporphyrinogen IX + 3 Acceptor <=> Protoporphyrin + 3 Reduced acceptor (R12605, EC 1.3.99.-). Catalysed by protoporphyrinogen IX oxidase: hemJ (DK419_20515).
Step 10: Protoporphyrin <=> Heme. Protoporphyrin + Fe2+ <=> Heme + 2 H+ (R00310, EC 4.98.1.1). Catalysed by protoporphyrin/coproporphyrin ferrochelatase: DK419_00415.

## C5 isoprenoid biosynthesis, non-mevalonate pathway (module M00096, partly present)
Step 1: D-Glyceraldehyde 3-phosphate + Pyruvate <=> 1-Deoxy-D-xylulose 5-phosphate. Pyruvate + D-Glyceraldehyde 3-phosphate <=> 1-Deoxy-D-xylulose 5-phosphate + CO2 (R05636, EC 2.2.1.7). Catalysed by 1-deoxy-D-xylulose-5-phosphate synthase: DK419_06315, DK419_25005.
Step 2: 1-Deoxy-D-xylulose 5-phosphate <=> 2-C-Methyl-D-erythritol 4-phosphate. 2-C-Methyl-D-erythritol 4-phosphate + NADP+ <=> 1-Deoxy-D-xylulose 5-phosphate + NADPH + H+ (R05688, EC 1.1.1.267). Catalysed by 1-deoxy-D-xylulose-5-phosphate reductoisomerase: DK419_22530.
Step 3: 2-C-Methyl-D-erythritol 4-phosphate <=> 4-(Cytidine 5'-diphospho)-2-C-methyl-D-erythritol. 2-C-Methyl-D-erythritol 4-phosphate + CTP <=> 4-(Cytidine 5'-diphospho)-2-C-methyl-D-erythritol + Diphosphate (R05633, EC 2.7.7.60). Catalysed by 2-C-methyl-D-erythritol 4-phosphate cytidylyltransferase / 2-C-methyl-D-erythritol 2,4-cyclodiphosphate synthase: ispDF (DK419_26140).
Step 4: 4-(Cytidine 5'-diphospho)-2-C-methyl-D-erythritol <=> 2-Phospho-4-(cytidine 5'-diphospho)-2-C-methyl-D-erythritol. 4-(Cytidine 5'-diphospho)-2-C-methyl-D-erythritol + ATP <=> 2-Phospho-4-(cytidine 5'-diphospho)-2-C-methyl-D-erythritol + ADP (R05634, EC 2.7.1.148). Catalysed by 4-diphosphocytidyl-2-C-methyl-D-erythritol kinase: DK419_18290.
Step 5: 2-Phospho-4-(cytidine 5'-diphospho)-2-C-methyl-D-erythritol <=> 2-C-Methyl-D-erythritol 2,4-cyclodiphosphate. 2-Phospho-4-(cytidine 5'-diphospho)-2-C-methyl-D-erythritol <=> 2-C-Methyl-D-erythritol 2,4-cyclodiphosphate + CMP (R05637, EC 4.6.1.12). Catalysed by 2-C-methyl-D-erythritol 4-phosphate cytidylyltransferase / 2-C-methyl-D-erythritol 2,4-cyclodiphosphate synthase: ispDF.
Step 6: 2-C-Methyl-D-erythritol 2,4-cyclodiphosphate <=> 1-Hydroxy-2-methyl-2-butenyl 4-diphosphate. 2-C-Methyl-D-erythritol 2,4-cyclodiphosphate + 2 Reduced ferredoxin <=> 1-Hydroxy-2-methyl-2-butenyl 4-diphosphate + H2O + 2 Oxidized ferredoxin (R08689, EC 1.17.7.1). Catalysed by (E)-4-hydroxy-3-methylbut-2-enyl-diphosphate synthase: ispG (DK419_22590). Alternatively: 1-Hydroxy-2-methyl-2-butenyl 4-diphosphate + H2O + Oxidized flavodoxin <=> 2-C-Methyl-D-erythritol 2,4-cyclodiphosphate + Reduced flavodoxin (R10859, EC 1.17.7.3). Catalysed by (E)-4-hydroxy-3-methylbut-2-enyl-diphosphate synthase: ispG.
Step 7: 1-Hydroxy-2-methyl-2-butenyl 4-diphosphate <=> Isopentenyl diphosphate. 1-Hydroxy-2-methyl-2-butenyl 4-diphosphate + 2 Reduced ferredoxin + 2 H+ <=> Isopentenyl diphosphate + 2 Oxidized ferredoxin + H2O (R05884, EC 1.17.7.4). Catalysed by 4-hydroxy-3-methylbut-2-en-1-yl diphosphate reductase: DK419_09325, DK419_27220.
Step 8: Isopentenyl diphosphate <=> Dimethylallyl diphosphate. Reaction R01123. No gene is listed for this step.

## Lysine biosynthesis, DAP aminotransferase pathway, aspartate => lysine (module M00527, partly present)
Step 1: L-Aspartate <=> 4-Phospho-L-aspartate. Reaction R00480 (DK419_07815), as in step 1 of module M00018.
Step 2: 4-Phospho-L-aspartate <=> L-Aspartate 4-semialdehyde. Reaction R02291 (DK419_21005), as in step 2 of module M00018.
Step 3: L-Aspartate 4-semialdehyde <=> (2S,4S)-4-Hydroxy-2,3,4,5-tetrahydrodipicolinate. L-Aspartate 4-semialdehyde + Pyruvate <=> (2S,4S)-4-Hydroxy-2,3,4,5-tetrahydrodipicolinate + H2O (R10147, EC 4.3.3.7). Catalysed by 4-hydroxy-tetrahydrodipicolinate synthase: DK419_07540, DK419_10310, DK419_15215, DK419_24025, DK419_26040.
Step 4: (2S,4S)-4-Hydroxy-2,3,4,5-tetrahydrodipicolinate <=> 2,3,4,5-Tetrahydrodipicolinate. 2,3,4,5-Tetrahydrodipicolinate + NAD+ + H2O <=> (2S,4S)-4-Hydroxy-2,3,4,5-tetrahydrodipicolinate + NADH + H+ (R04198, EC 1.17.1.8). Catalysed by 4-hydroxy-tetrahydrodipicolinate reductase: DK419_22770. Alternatively: 2,3,4,5-Tetrahydrodipicolinate + NADP+ + H2O <=> (2S,4S)-4-Hydroxy-2,3,4,5-tetrahydrodipicolinate + NADPH + H+ (R04199, EC 1.17.1.8). Catalysed by 4-hydroxy-tetrahydrodipicolinate reductase: DK419_22770.
Step 5: 2,3,4,5-Tetrahydrodipicolinate <=> LL-2,6-Diaminoheptanedioate. Reaction R07613. No gene is listed for this step.
Step 6: LL-2,6-Diaminoheptanedioate <=> meso-2,6-Diaminoheptanedioate (R02735, EC 5.1.1.7). Catalysed by diaminopimelate epimerase: DK419_17700.
Step 7: meso-2,6-Diaminoheptanedioate <=> L-Lysine. meso-2,6-Diaminoheptanedioate <=> L-Lysine + CO2 (R00451, EC 4.1.1.20). Catalysed by diaminopimelate decarboxylase: lysA (DK419_17495).

## Siroheme biosynthesis, glutamyl-tRNA => siroheme (module M00846, partly present)
Step 1: L-Glutamyl-tRNA(Glu) <=> (S)-4-Amino-5-oxopentanoate. Reaction R04109. No gene is listed for this step.
Step 2: (S)-4-Amino-5-oxopentanoate <=> 5-Aminolevulinate. Reaction R02272 (DK419_06695), as in step 3 of module M00121.
Step 3: 5-Aminolevulinate <=> Porphobilinogen. Reaction R00036 (DK419_10365), as in step 4 of module M00121.
Step 4: Porphobilinogen <=> Hydroxymethylbilane. Reaction R00084 (DK419_03410), as in step 5 of module M00121.
Step 5: Hydroxymethylbilane <=> Uroporphyrinogen III. Reaction R03165 (DK419_12460), as in step 6 of module M00121.
Step 6: Uroporphyrinogen III <=> Precorrin 2. 2 S-Adenosyl-L-methionine + Uroporphyrinogen III <=> 2 S-Adenosyl-L-homocysteine + Precorrin 2 (R03194, EC 2.1.1.107). Catalysed by uroporphyrin-III C-methyltransferase / precorrin-2 dehydrogenase / sirohydrochlorin ferrochelatase: cobA (DK419_19190).
Step 7: Precorrin 2 <=> Sirohydrochlorin. Precorrin 2 + NAD+ <=> Sirohydrochlorin + NADH + H+ (R03947, EC 1.3.1.76). Catalysed by uroporphyrin-III C-methyltransferase / precorrin-2 dehydrogenase / sirohydrochlorin ferrochelatase: cobA.
Step 8: Sirohydrochlorin <=> Siroheme. Siroheme + 2 H+ <=> Fe2+ + Sirohydrochlorin (R02864, EC 4.99.1.4). Catalysed by uroporphyrin-III C-methyltransferase / precorrin-2 dehydrogenase / sirohydrochlorin ferrochelatase: cobA.

## Shikimate pathway, phosphoenolpyruvate + erythrose-4P => chorismate (module M00022, partly present)
Step 1: Phosphoenolpyruvate + D-Erythrose 4-phosphate <=> 2-Dehydro-3-deoxy-D-arabino-heptonate 7-phosphate. Phosphoenolpyruvate + D-Erythrose 4-phosphate + H2O <=> 2-Dehydro-3-deoxy-D-arabino-heptonate 7-phosphate + Orthophosphate (R01826, EC 2.5.1.54). Catalysed by 3-deoxy-7-phosphoheptulonate synthase: DK419_14050.
Step 2: 2-Dehydro-3-deoxy-D-arabino-heptonate 7-phosphate <=> 3-Dehydroquinate. Reaction R03083. No gene is listed for this step.
Step 3: 3-Dehydroquinate <=> 3-Dehydroshikimate. 3-Dehydroquinate <=> 3-Dehydroshikimate + H2O (R03084, EC 4.2.1.10). Catalysed by 3-dehydroquinate dehydratase II: aroQ (DK419_01305).
Step 4: 3-Dehydroshikimate <=> Shikimate. Shikimate + NADP+ <=> 3-Dehydroshikimate + NADPH + H+ (R02413, EC 1.1.1.25). Catalysed by shikimate dehydrogenase: DK419_20495.
Step 5: Shikimate <=> Shikimate 3-phosphate. ATP + Shikimate <=> ADP + Shikimate 3-phosphate (R02412, EC 2.7.1.71). Catalysed by shikimate kinase: DK419_06395.
Step 6: Shikimate 3-phosphate <=> 5-O-(1-Carboxyvinyl)-3-phosphoshikimate. Phosphoenolpyruvate + Shikimate 3-phosphate <=> Orthophosphate + 5-O-(1-Carboxyvinyl)-3-phosphoshikimate (R03460, EC 2.5.1.19). Catalysed by 3-phosphoshikimate 1-carboxyvinyltransferase: aroA (DK419_14335).
Step 7: 5-O-(1-Carboxyvinyl)-3-phosphoshikimate <=> Chorismate. 5-O-(1-Carboxyvinyl)-3-phosphoshikimate <=> Chorismate + Orthophosphate (R01714, EC 4.2.3.5). Catalysed by chorismate synthase: DK419_23465.

## Glyoxylate cycle (module M00012, partly present)
Step 1: Acetyl-CoA + Oxaloacetate <=> Citrate. Citrate + CoA <=> Acetyl-CoA + H2O + Oxaloacetate (R00351, EC 2.3.3.1). Catalysed by citrate synthase: gltA (DK419_21665), DK419_27770.
Step 2: Citrate <=> cis-Aconitate. Citrate <=> cis-Aconitate + H2O (R01325, EC 4.2.1.3). Catalysed by aconitate hydratase A / 2-methylisocitrate dehydratase: acnA (DK419_17620).
Step 3: cis-Aconitate <=> Isocitrate. Isocitrate <=> cis-Aconitate + H2O (R01900, EC 4.2.1.3). Catalysed by aconitate hydratase A / 2-methylisocitrate dehydratase: acnA.
Step 4: Isocitrate <=> Glyoxylate. Reaction R00479. No gene is listed for this step.
Step 5: Acetyl-CoA + Glyoxylate <=> (S)-Malate. (S)-Malate + CoA <=> Acetyl-CoA + H2O + Glyoxylate (R00472, EC 2.3.3.9). Catalysed by malate synthase: DK419_11425.
Step 6: (S)-Malate <=> Oxaloacetate. (S)-Malate + NAD+ <=> Oxaloacetate + NADH + H+ (R00342, EC 1.1.1.37). Catalysed by malate dehydrogenase: mdh (DK419_08470).

## Ubiquinone biosynthesis, prokaryotes, chorismate (+ polyprenyl-PP) => ubiquinol (module M00117, partly present)
Step 1: Chorismate <=> 4-Hydroxybenzoate. Reaction R01302. No gene is listed for this step.
Step 2: 4-Hydroxybenzoate + all-trans-Polyprenyl diphosphate <=> 4-Hydroxy-3-polyprenylbenzoate. all-trans-Polyprenyl diphosphate + 4-Hydroxybenzoate <=> 4-Hydroxy-3-polyprenylbenzoate + Diphosphate (R05000, EC 2.5.1.39). Catalysed by 4-hydroxybenzoate polyprenyltransferase: DK419_18860.
